L-methionine biosynthesis II (plants) in an organism or community that the file does not name
Subsystem of Mada106 (Talon-Jost/SynCom), a genome-scale metabolic model of an organism or community that the file does not name. It holds 19 reactions and 7 genes.

- ATP + L-Homoserine -> H+ + ADP + O-Phospho-L-homoserine in the cytosol. ATP:L-homoserine O-phosphotransferase (EC 2.7.1.39), encoded by gnl_DSMZ_unitig_0_quiver_consensus_822050_822967. KEGG R01771; MetaNetX MNXR100737.
- O-Phospho-L-homoserine + Selenocysteine -> Phosphate + Selenocystathionine in the cytosol. O-phosphorylhomoserine:selenocysteine Se-(3-amino-3-carboxypropyl)transferase (EC 2.5.1.48), encoded by gnl_DSMZ_unitig_0_quiver_consensus_1877737_1876727 or gnl_DSMZ_unitig_0_quiver_consensus_2509817_2508687.
- H2O + Selenocystathionine -> Pyruvate + NH3 + Selenohomocysteine in the cytosol. Selenocystathionine L-homocysteine-lyase (deaminating) (EC 4.4.1.13, 4.4.1.6, 4.4.1.8), encoded by gnl_DSMZ_unitig_0_quiver_consensus_1153011_1154315 or gnl_DSMZ_unitig_0_quiver_consensus_1877737_1876727 or gnl_DSMZ_unitig_0_quiver_consensus_2509802_2508678 or gnl_DSMZ_unitig_0_quiver_consensus_958988_957942. KEGG R04941; MetaNetX MNXR104316.
- H2O + L-Cystine <-> Pyruvate + NH3 + Thiocysteine in the cytosol. L-Cystine L-Cysteine-lyase (deaminating) (EC 4.4.1.1, 4.2.1.15), encoded by gnl_DSMZ_unitig_0_quiver_consensus_1153011_1154315 or gnl_DSMZ_unitig_0_quiver_consensus_1877737_1876727 or gnl_DSMZ_unitig_0_quiver_consensus_2509802_2508678 or gnl_DSMZ_unitig_0_quiver_consensus_958988_957942. KEGG R02408; MetaNetX MNXR96943.
- 5-Methyltetrahydropteroyltri-L-glutamate + Selenohomocysteine <-> Tetrahydropteroyltri-L-glutamate + Selenomethionine in the cytosol. 5-methyltetrahydropteroyltri-L-glutamate:L-selenohomocysteine Se-methyltransferase (EC 2.1.1.13), encoded by gnl_DSMZ_unitig_0_quiver_consensus_1622455_1626033.
- Selenocysteine + O-Acetylhomoserine <-> H+ + Acetate + Selenocystathionine in the cytosol. O-Acetylhomoserine succinate-lyase (adding cysteine) (EC 2.5.1.48), encoded by gnl_DSMZ_unitig_0_quiver_consensus_1877737_1876727 or gnl_DSMZ_unitig_0_quiver_consensus_2509817_2508687.
- O-Acetyl-L-homoserine + L-Cysteine <-> H+ + Acetate + Cystathionine in the cytosol. O-Acetyl-L-homoserine succinate-lyase (adding cysteine) (EC 2.5.1.48), encoded by gnl_DSMZ_unitig_0_quiver_consensus_1877737_1876727 or gnl_DSMZ_unitig_0_quiver_consensus_2509817_2508687.
- H2O + Cystathionine -> Pyruvate + NH3 + Homocysteine in the cytosol. Cystathionine L-homocysteine-lyase (deaminating) (EC 4.4.1.13, 4.4.1.6, 4.4.1.8), encoded by gnl_DSMZ_unitig_0_quiver_consensus_1153011_1154315 or gnl_DSMZ_unitig_0_quiver_consensus_1877737_1876727 or gnl_DSMZ_unitig_0_quiver_consensus_2509802_2508678 or gnl_DSMZ_unitig_0_quiver_consensus_958988_957942.
- Homocysteine + 5-Methyltetrahydropteroyltri-L-glutamate -> L-Methionine + Tetrahydropteroyltri-L-glutamate in the cytosol. 5-Methyltetrahydropteroyltri-L-glutamate:L-homocysteine S-methyltransferase (EC 2.1.1.14), no gene assigned. KEGG R04405; MetaNetX MNXR101555.
- H2S + O-Succinyl-L-homoserine <-> Succinate + Homocysteine in the cytosol. O4-succinyl-L-homoserine:hydrogen sulfide S-(3-amino-3-carboxypropyl)transferase (EC 2.5.1.48), encoded by gnl_DSMZ_unitig_0_quiver_consensus_1877737_1876727 or gnl_DSMZ_unitig_0_quiver_consensus_2509817_2508687. KEGG R01288; MetaNetX MNXR104382.
- H+ + Succinate + Cystathionine <-> L-Cysteine + O-Succinyl-L-homoserine in the cytosol. O-Succinyl-L-homoserine succinate-lyase (adding cysteine) (EC 2.5.1.48), encoded by gnl_DSMZ_unitig_0_quiver_consensus_1877737_1876727 or gnl_DSMZ_unitig_0_quiver_consensus_2509817_2508687. KEGG R02508; MetaNetX MNXR107552.
- H2O + L-Cysteine -> H+ + Pyruvate + NH3 + H2S in the cytosol. L-Cysteine hydrogen-sulfide-lyase (deaminating; pyruvate-forming) (EC 4.4.1.1, 4.2.1.15), encoded by gnl_DSMZ_unitig_0_quiver_consensus_1153011_1154315 or gnl_DSMZ_unitig_0_quiver_consensus_1877737_1876727 or gnl_DSMZ_unitig_0_quiver_consensus_2509802_2508678 or gnl_DSMZ_unitig_0_quiver_consensus_958988_957942. KEGG R00782; MetaNetX MNXR96994.
- L-Cysteine + O-Succinyl-L-homoserine <-> H+ + Succinate + (2R)-2-azaniumyl-4-{[(2R)-2-azaniumyl-2-carboxylatoethyl]sulfanyl}butanoate in the cytosol. O-Succinyl-L-homoserine succinate-lyase (adding cysteine) (EC 2.5.1.48), encoded by gnl_DSMZ_unitig_0_quiver_consensus_1877737_1876727 or gnl_DSMZ_unitig_0_quiver_consensus_2509817_2508687.
- Selenocysteine + O-Succinylhomoserine <-> H+ + Succinate + Selenocystathionine in the cytosol. O4-succinyl-L-homoserine:L-selenocysteine Se-(3-amino-3-carboxypropyl)transferase (EC 2.5.1.48), encoded by gnl_DSMZ_unitig_0_quiver_consensus_1877737_1876727 or gnl_DSMZ_unitig_0_quiver_consensus_2509817_2508687.
- Selenocysteine + O-Phosphorylhomoserine <-> Phosphate + H+ + Selenocystathionine in the cytosol. O-phosphorylhomoserine:selenocysteine Se-(3-amino-3-carboxypropyl)transferase (EC 2.5.1.48), encoded by gnl_DSMZ_unitig_0_quiver_consensus_1877737_1876727 or gnl_DSMZ_unitig_0_quiver_consensus_2509817_2508687. KEGG R04944; MetaNetX MNXR109239.
- H2O + (2R)-2-azaniumyl-4-{[(2R)-2-azaniumyl-2-carboxylatoethyl]sulfanyl}butanoate -> Pyruvate + NH3 + Homocysteine in the cytosol. L-cystathionine L-homocysteine-lyase (deaminating; pyruvate-forming) (EC 4.4.1.13, 4.4.1.6, 4.4.1.8), encoded by gnl_DSMZ_unitig_0_quiver_consensus_1153011_1154315 or gnl_DSMZ_unitig_0_quiver_consensus_1877737_1876727 or gnl_DSMZ_unitig_0_quiver_consensus_2509802_2508678 or gnl_DSMZ_unitig_0_quiver_consensus_958988_957942.
- MTTL + O-Succinyl-L-homoserine -> H+ + L-Methionine + Succinate in the cytosol. O-succinylhomoserine lyase (methanethiol) (EC 2.5.1.48), encoded by gnl_DSMZ_unitig_0_quiver_consensus_1877737_1876727 or gnl_DSMZ_unitig_0_quiver_consensus_2509817_2508687.
- H2O + H+ + S-Alkyl-L-cysteine -> Pyruvate + NH3 + Alkyl thiol in the cytosol. S-Alkyl-L-cysteine alkylthiol-lyase (deaminating) (EC 4.4.1.13, 4.4.1.6, 4.4.1.8), encoded by gnl_DSMZ_unitig_0_quiver_consensus_1153011_1154315 or gnl_DSMZ_unitig_0_quiver_consensus_1877737_1876727 or gnl_DSMZ_unitig_0_quiver_consensus_2509802_2508678 or gnl_DSMZ_unitig_0_quiver_consensus_958988_957942. KEGG R02953; MetaNetX MNXR107849.
- H2O + H+ + S-Aryl-L-cysteine -> Pyruvate + NH3 + RSH in the cytosol. RS-CH2-CH(NH3+)COO- thiol-lyase (deaminating) (EC 4.4.1.13, 4.4.1.6, 4.4.1.8), encoded by gnl_DSMZ_unitig_0_quiver_consensus_1153011_1154315 or gnl_DSMZ_unitig_0_quiver_consensus_1877737_1876727 or gnl_DSMZ_unitig_0_quiver_consensus_2509802_2508678 or gnl_DSMZ_unitig_0_quiver_consensus_958988_957942. KEGG R03528; MetaNetX MNXR108231.

Genes: gnl_DSMZ_unitig_0_quiver_consensus_1153011_1154315, gnl_DSMZ_unitig_0_quiver_consensus_1877737_1876727, gnl_DSMZ_unitig_0_quiver_consensus_2509802_2508678, gnl_DSMZ_unitig_0_quiver_consensus_958988_957942, gnl_DSMZ_unitig_0_quiver_consensus_822050_822967, gnl_DSMZ_unitig_0_quiver_consensus_2509817_2508687, gnl_DSMZ_unitig_0_quiver_consensus_1622455_1626033